Nicotinate and nicotinamide metabolism - Staphylococcus epidermidis SEI
KEGG pathway seps00760
Organism: Staphylococcus epidermidis SEI (Prokaryotes > Bacteria > Bacilli > Staphylococcus)
Derived from the reference map by orthology, which does not show that the pathway is active here.
Class: Metabolism > Metabolism of cofactors and vitamins

## Reactions
  Nicotinate D-ribonucleotide <=> Deamino-NAD+. ATP + Nicotinate D-ribonucleotide <=> Diphosphate + Deamino-NAD+ (R03005, EC 2.7.7.18). Catalysed by nicotinate-nucleotide adenylyltransferase: nadD (DP17_237).
  Deamino-NAD+ => NAD+. ATP + Deamino-NAD+ + Ammonia <=> AMP + Diphosphate + NAD+ (R00189, EC 6.3.1.5). Catalysed by NAD+ synthase: nadE (DP17_540).
  Nicotinate D-ribonucleotide <=> Nicotinate. Nicotinate D-ribonucleotide + Diphosphate + ADP + Orthophosphate <=> Nicotinate + 5-Phospho-alpha-D-ribose 1-diphosphate + ATP + H2O + H+ (R01724, EC 6.3.4.21). Catalysed by nicotinate phosphoribosyltransferase: DP17_541.
  Nicotinate D-ribonucleoside <=> Nicotinate. Nicotinate D-ribonucleoside + Orthophosphate <=> Nicotinate + alpha-D-Ribose 1-phosphate + H+ (R02295, EC 2.4.2.1). Catalysed by purine-nucleoside phosphorylase: deoD (DP17_683).
  Nicotinamide D-ribonucleotide <=> NAD+. ATP + Nicotinamide D-ribonucleotide <=> Diphosphate + NAD+ (R00137, EC 2.7.7.18). Catalysed by nicotinate-nucleotide adenylyltransferase: nadD.
  NAD+ => NADP+. ATP + NAD+ <=> ADP + NADP+ (R00104, EC 2.7.1.23). Catalysed by NAD+ kinase: DP17_1987.
  NAD+ => Nicotinamide. NAD+ + Histone N6-acetyl-L-lysine + H2O <=> Nicotinamide + Histone-L-lysine + O-Acetyl-ADP-ribose + H+ (R10633, EC 2.3.1.286). Catalysed by NAD-dependent protein deacetylase/lipoamidase: DP17_741.
  NAD+ => Nicotinamide. NAD+ + Protein N6-acetyl-L-lysine + H2O <=> Nicotinamide + Protein lysine + O-Acetyl-ADP-ribose + H+ (R10634, EC 2.3.1.286). Catalysed by NAD-dependent protein deacetylase/lipoamidase: DP17_741.
  Nicotinamide-beta-riboside <=> Nicotinamide. Nicotinamide-beta-riboside + Orthophosphate <=> Nicotinamide + alpha-D-Ribose 1-phosphate (R02294, EC 2.4.2.1). Catalysed by purine-nucleoside phosphorylase: deoD.
